Pseudomonas_E_yamanorum_MAG_02__testmultiplegenomes_RAST_fbamodel_SEED_model (TheMEMOLab/SalmonMicrobialGenomeAtlas_SMGA): Reactions with no subsystem (part 2 of 3)
Organism: an organism or community that the file does not name
290 reactions and 244 genes.

101. Lysophospholipase L2 (2-acylglycerophosphoethanolamine, n-C18:1) (rxn08844_c0), EC 3.1.1.5
   H2O + 2-Acyl-sn-glycero-3-phosphoethanolamine octadec-11-enoyl ⇌ H+ + Glycerophosphoethanolamine + octadecenoate  (cytosol_0)
   Genes: Pseudomonas_E_yamanorum_MAG_02__testmultiplegenomes.RAST.CDS.352 or Pseudomonas_E_yamanorum_MAG_02__testmultiplegenomes.RAST.CDS.3213

102. Lysophospholipase L2 (2-acylglycerophosphoethanolamine, n-C18:0) (rxn08843_c0), EC 3.1.1.5
   H2O + 2-Acyl-sn-glycero-3-phosphoethanolamine (n-C18:0) ⇌ H+ + Glycerophosphoethanolamine + ocdca  (cytosol_0)
   Genes: Pseudomonas_E_yamanorum_MAG_02__testmultiplegenomes.RAST.CDS.3213 or Pseudomonas_E_yamanorum_MAG_02__testmultiplegenomes.RAST.CDS.352

103. Lysophospholipase L1 (2-acylglycerophosphoethanolamine, n-C14:0) (periplasm) (rxn08804_c0), EC 3.1.1.5
   H2O + 1-Acyl-sn-glycero-3-phosphoethanolamine tetradecanoyl ⇌ H+ + Glycerophosphoethanolamine + Myristic acid  (cytosol_0)
   Genes: Pseudomonas_E_yamanorum_MAG_02__testmultiplegenomes.RAST.CDS.352 or Pseudomonas_E_yamanorum_MAG_02__testmultiplegenomes.RAST.CDS.3213

104. Lysophospholipase L1 (2-acylglycerophosphoethanolamine, n-C16:0) (periplasm) (rxn08806_c0), EC 3.1.1.5
   H2O + 1-Acyl-sn-glycero-3-phosphoethanolamine hexadecanoyl ⇌ H+ + Palmitate + Glycerophosphoethanolamine  (cytosol_0)
   Genes: Pseudomonas_E_yamanorum_MAG_02__testmultiplegenomes.RAST.CDS.352 or Pseudomonas_E_yamanorum_MAG_02__testmultiplegenomes.RAST.CDS.3213

105. 2-acyl-glycerophospho-glycerol acyltransferase (n-C16:0) (rxn07963_c0), EC 2.3.1.40
   ATP + Palmitate + 2-Acyl-sn-glycero-3-phosphoglycerol hexadecanoyl → PPi + AMP + H+ + Phosphatidylglycerol dihexadecanoyl  (cytosol_0)
   Genes: Pseudomonas_E_yamanorum_MAG_02__testmultiplegenomes.RAST.CDS.2622

106. 2-acyl-glycerophospho-ethanolamine acyltransferase (n-C16:0) (rxn07949_c0), EC 2.3.1.40
   ATP + Palmitate + 2-Acyl-sn-glycero-3-phosphoethanolamine (n-C16:0) → PPi + AMP + H+ + phosphatidylethanolamine dihexadecanoyl  (cytosol_0)
   Genes: Pseudomonas_E_yamanorum_MAG_02__testmultiplegenomes.RAST.CDS.2622

107. Lysophospholipase L1 (2-acylglycerophosphoglycerol, n-C16:0) (periplasm) (rxn08813_c0), EC 3.1.1.5
   H2O + 1-Acyl-sn-glycero-3-phosphoglycerol hexadecanoyl ⇌ H+ + Palmitate + Glycerophosphoglycerol  (cytosol_0)
   Genes: Pseudomonas_E_yamanorum_MAG_02__testmultiplegenomes.RAST.CDS.3213 or Pseudomonas_E_yamanorum_MAG_02__testmultiplegenomes.RAST.CDS.352

108. Lysophospholipase L2 (2-acylglycerophosphoglycerol, n-C16:0) (rxn08848_c0), EC 3.1.1.5
   H2O + 2-Acyl-sn-glycero-3-phosphoglycerol hexadecanoyl ⇌ H+ + Palmitate + Glycerophosphoglycerol  (cytosol_0)
   Genes: Pseudomonas_E_yamanorum_MAG_02__testmultiplegenomes.RAST.CDS.352 or Pseudomonas_E_yamanorum_MAG_02__testmultiplegenomes.RAST.CDS.3213

109. Lysophospholipase L1 (2-acylglycerophosphoglycerol, n-C18:0) (periplasm) (rxn08815_c0), EC 3.1.1.5
   H2O + 1-Acyl-sn-glycero-3-phosphoglycerol octadecanoyl ⇌ H+ + ocdca + Glycerophosphoglycerol  (cytosol_0)
   Genes: Pseudomonas_E_yamanorum_MAG_02__testmultiplegenomes.RAST.CDS.352 or Pseudomonas_E_yamanorum_MAG_02__testmultiplegenomes.RAST.CDS.3213

110. 2-acyl-glycerophospho-ethanolamine acyltransferase (n-C18:0) (rxn07951_c0), EC 2.3.1.40
   ATP + ocdca + 2-Acyl-sn-glycero-3-phosphoethanolamine (n-C18:0) → PPi + AMP + H+ + phosphatidylethanolamine dioctadecanoyl  (cytosol_0)
   Genes: Pseudomonas_E_yamanorum_MAG_02__testmultiplegenomes.RAST.CDS.2622

111. 2-acyl-glycerophospho-glycerol acyltransferase (n-C18:0) (rxn07965_c0), EC 2.3.1.40
   ATP + ocdca + 2-Acyl-sn-glycero-3-phosphoglycerol octadecanoyl → PPi + AMP + H+ + Phosphatidylglycerol dioctadecanoyl  (cytosol_0)
   Genes: Pseudomonas_E_yamanorum_MAG_02__testmultiplegenomes.RAST.CDS.2622

112. Lysophospholipase L2 (2-acylglycerophosphoglycerol, n-C18:0) (rxn08850_c0), EC 3.1.1.5
   H2O + 2-Acyl-sn-glycero-3-phosphoglycerol octadecanoyl ⇌ H+ + ocdca + Glycerophosphoglycerol  (cytosol_0)
   Genes: Pseudomonas_E_yamanorum_MAG_02__testmultiplegenomes.RAST.CDS.3213 or Pseudomonas_E_yamanorum_MAG_02__testmultiplegenomes.RAST.CDS.352

113. Phospholipase A1 (phosphatidate, n-C18:0) (periplasm) (rxn09128_c0), EC 3.1.1.32
   2-octadecanoyl-sn-glycerol 3-phosphate + H+ + ocdca → H2O + 1,2-dioctadecanoyl-sn-glycerol 3-phosphate  (cytosol_0)
   Genes: unknown gene

114. CDP-diacylglycerol synthetase (n-C18:0) (rxn08311_c0), EC 2.7.7.41
   CTP + 1,2-dioctadecanoyl-sn-glycerol 3-phosphate → PPi + H+ + CDP-1,2-dioctadecanoylglycerol  (cytosol_0)
   Genes: Pseudomonas_E_yamanorum_MAG_02__testmultiplegenomes.RAST.CDS.4987

115. CDP-Diacylglycerol pyrophostatase (n-C18:0) (rxn08204_c0), EC 3.6.1.26
   H2O + CDP-1,2-dioctadecanoylglycerol → CMP + H+ + 1,2-dioctadecanoyl-sn-glycerol 3-phosphate  (cytosol_0)
   Genes: Pseudomonas_E_yamanorum_MAG_02__testmultiplegenomes.RAST.CDS.246

116. Lysophospholipase L1 (2-acylglycerophosphoglycerol, n-C14:1) (periplasm) (rxn08812_c0), EC 3.1.1.5
   H2O + 1-Acyl-sn-glycero-3-phosphoglycerol tetradec-7-enoyl ⇌ H+ + Glycerophosphoglycerol + tetradecenoate  (cytosol_0)
   Genes: Pseudomonas_E_yamanorum_MAG_02__testmultiplegenomes.RAST.CDS.352 or Pseudomonas_E_yamanorum_MAG_02__testmultiplegenomes.RAST.CDS.3213

117. Lysophospholipase L2 (2-acylglycerophosphoglycerol, n-C14:0) (rxn08846_c0), EC 3.1.1.5
   H2O + 2-Acyl-sn-glycero-3-phosphoglycerol tetradecanoyl ⇌ H+ + Glycerophosphoglycerol + Myristic acid  (cytosol_0)
   Genes: Pseudomonas_E_yamanorum_MAG_02__testmultiplegenomes.RAST.CDS.3213 or Pseudomonas_E_yamanorum_MAG_02__testmultiplegenomes.RAST.CDS.352

118. Lysophospholipase L2 (2-acylglycerophosphoglycerol, n-C18:1) (rxn08851_c0), EC 3.1.1.5
   H2O + 2-Acyl-sn-glycero-3-phosphoglycerol octadec-11-enoyl ⇌ H+ + Glycerophosphoglycerol + octadecenoate  (cytosol_0)
   Genes: Pseudomonas_E_yamanorum_MAG_02__testmultiplegenomes.RAST.CDS.3213 or Pseudomonas_E_yamanorum_MAG_02__testmultiplegenomes.RAST.CDS.352

119. Lysophospholipase L1 (2-acylglycerophosphoglycerol, n-C12:0) (periplasm) (rxn08810_c0), EC 3.1.1.5
   H2O + 1-Acyl-sn-glycero-3-phosphoglycerol dodecanoyl ⇌ H+ + ddca + Glycerophosphoglycerol  (cytosol_0)
   Genes: Pseudomonas_E_yamanorum_MAG_02__testmultiplegenomes.RAST.CDS.352 or Pseudomonas_E_yamanorum_MAG_02__testmultiplegenomes.RAST.CDS.3213

120. Lysophospholipase L1 (2-acylglycerophosphoglycerol, n-C14:0) (periplasm) (rxn08811_c0), EC 3.1.1.5
   H2O + 1-Acyl-sn-glycero-3-phosphoglycerol tetradecanoyl ⇌ H+ + Glycerophosphoglycerol + Myristic acid  (cytosol_0)
   Genes: Pseudomonas_E_yamanorum_MAG_02__testmultiplegenomes.RAST.CDS.3213 or Pseudomonas_E_yamanorum_MAG_02__testmultiplegenomes.RAST.CDS.352

121. Lysophospholipase L1 (2-acylglycerophosphoglycerol, n-C18:1) (periplasm) (rxn08816_c0), EC 3.1.1.5
   H2O + 1-Acyl-sn-glycero-3-phosphoglycerol octadec-11-enoyl ⇌ H+ + Glycerophosphoglycerol + octadecenoate  (cytosol_0)
   Genes: Pseudomonas_E_yamanorum_MAG_02__testmultiplegenomes.RAST.CDS.352 or Pseudomonas_E_yamanorum_MAG_02__testmultiplegenomes.RAST.CDS.3213

122. Lysophospholipase L2 (2-acylglycerophosphoglycerol, n-C16:1) (rxn08849_c0), EC 3.1.1.5
   H2O + 2-Acyl-sn-glycero-3-phosphoglycerol hexadec-9-enoyl ⇌ H+ + Glycerophosphoglycerol + hexadecenoate  (cytosol_0)
   Genes: Pseudomonas_E_yamanorum_MAG_02__testmultiplegenomes.RAST.CDS.3213 or Pseudomonas_E_yamanorum_MAG_02__testmultiplegenomes.RAST.CDS.352

123. 2-acyl-glycerophospho-glycerol acyltransferase (n-C16:1) (rxn07964_c0), EC 2.3.1.40
   ATP + hexadecenoate + 2-Acyl-sn-glycero-3-phosphoglycerol hexadec-9-enoyl → PPi + AMP + H+ + Phosphatidylglycerol dihexadec-9-enoyl  (cytosol_0)
   Genes: Pseudomonas_E_yamanorum_MAG_02__testmultiplegenomes.RAST.CDS.2622

124. fatty-acid--CoA ligase (hexadecenoate), peroxisomal (rxn09450_c0)
   ATP + CoA + hexadecenoate → PPi + AMP + Hexadecenoyl-CoA  (cytosol_0)
   Genes: Pseudomonas_E_yamanorum_MAG_02__testmultiplegenomes.RAST.CDS.438 or Pseudomonas_E_yamanorum_MAG_02__testmultiplegenomes.RAST.CDS.1294 or Pseudomonas_E_yamanorum_MAG_02__testmultiplegenomes.RAST.CDS.1794 or Pseudomonas_E_yamanorum_MAG_02__testmultiplegenomes.RAST.CDS.351

125. Lysophospholipase L2 (2-acylglycerophosphoethanolamine, n-C16:1) (rxn08842_c0), EC 3.1.1.5
   H2O + 2-Acyl-sn-glycero-3-phosphoethanolamine hexadec-9-enoyl ⇌ H+ + Glycerophosphoethanolamine + hexadecenoate  (cytosol_0)
   Genes: Pseudomonas_E_yamanorum_MAG_02__testmultiplegenomes.RAST.CDS.352 or Pseudomonas_E_yamanorum_MAG_02__testmultiplegenomes.RAST.CDS.3213

126. Lysophospholipase L1 (2-acylglycerophosphoethanolamine, n-C14:1) (periplasm) (rxn08805_c0), EC 3.1.1.5
   H2O + 1-Acyl-sn-glycero-3-phosphoethanolamine tetradec-7-enoyl ⇌ H+ + Glycerophosphoethanolamine + tetradecenoate  (cytosol_0)
   Genes: Pseudomonas_E_yamanorum_MAG_02__testmultiplegenomes.RAST.CDS.352 or Pseudomonas_E_yamanorum_MAG_02__testmultiplegenomes.RAST.CDS.3213

127. 2-acyl-glycerophospho-ethanolamine acyltransferase (n-C14:1) (rxn07948_c0), EC 2.3.1.40
   ATP + tetradecenoate + 2-Acyl-sn-glycero-3-phosphoethanolamine tetradec-7-enoyl → PPi + AMP + H+ + phosphatidylethanolamine ditetradec-7-enoyl  (cytosol_0)
   Genes: Pseudomonas_E_yamanorum_MAG_02__testmultiplegenomes.RAST.CDS.2622

128. 2-acyl-glycerophospho-glycerol acyltransferase (n-C18:1) (rxn07966_c0), EC 2.3.1.40
   ATP + octadecenoate + 2-Acyl-sn-glycero-3-phosphoglycerol octadec-11-enoyl → PPi + AMP + H+ + Phosphatidylglycerol dioctadec-11-enoyl  (cytosol_0)
   Genes: Pseudomonas_E_yamanorum_MAG_02__testmultiplegenomes.RAST.CDS.2622

129. 2-acyl-glycerophospho-ethanolamine acyltransferase (n-C18:1) (rxn07952_c0), EC 2.3.1.40
   ATP + octadecenoate + 2-Acyl-sn-glycero-3-phosphoethanolamine octadec-11-enoyl → PPi + AMP + H+ + phosphatidylethanolamine dioctadec-11-enoyl  (cytosol_0)
   Genes: Pseudomonas_E_yamanorum_MAG_02__testmultiplegenomes.RAST.CDS.2622

130. fatty-acid--CoA ligase (octadecenoate) (rxn09448_c0)
   ATP + CoA + octadecenoate → PPi + AMP + Octadecenoyl-CoA  (cytosol_0)
   Genes: Pseudomonas_E_yamanorum_MAG_02__testmultiplegenomes.RAST.CDS.438 or Pseudomonas_E_yamanorum_MAG_02__testmultiplegenomes.RAST.CDS.1794 or Pseudomonas_E_yamanorum_MAG_02__testmultiplegenomes.RAST.CDS.351 or Pseudomonas_E_yamanorum_MAG_02__testmultiplegenomes.RAST.CDS.1294

131. DNA replication (rxn13783_c0)
   → DNA replication  (cytosol_0)
   Genes: Pseudomonas_E_yamanorum_MAG_02__testmultiplegenomes.RAST.CDS.75 or ((Pseudomonas_E_yamanorum_MAG_02__testmultiplegenomes.RAST.CDS.1367 or Pseudomonas_E_yamanorum_MAG_02__testmultiplegenomes.RAST.CDS.4914) and Pseudomonas_E_yamanorum_MAG_02__testmultiplegenomes.RAST.CDS.3067 and Pseudomonas_E_yamanorum_MAG_02__testmultiplegenomes.RAST.CDS.4977 and Pseudomonas_E_yamanorum_MAG_02__testmultiplegenomes.RAST.CDS.3938 and (Pseudomonas_E_yamanorum_MAG_02__testmultiplegenomes.RAST.CDS.3939 or Pseudomonas_E_yamanorum_MAG_02__testmultiplegenomes.RAST.CDS.2907) and Pseudomonas_E_yamanorum_MAG_02__testmultiplegenomes.RAST.CDS.5088 and Pseudomonas_E_yamanorum_MAG_02__testmultiplegenomes.RAST.CDS.4624 and Pseudomonas_E_yamanorum_MAG_02__testmultiplegenomes.RAST.CDS.2283 and Pseudomonas_E_yamanorum_MAG_02__testmultiplegenomes.RAST.CDS.3529 and Pseudomonas_E_yamanorum_MAG_02__testmultiplegenomes.RAST.CDS.3335 and Pseudomonas_E_yamanorum_MAG_02__testmultiplegenomes.RAST.CDS.3333) or Pseudomonas_E_yamanorum_MAG_02__testmultiplegenomes.RAST.CDS.2096 or Pseudomonas_E_yamanorum_MAG_02__testmultiplegenomes.RAST.CDS.5371 or (Pseudomonas_E_yamanorum_MAG_02__testmultiplegenomes.RAST.CDS.94 or Pseudomonas_E_yamanorum_MAG_02__testmultiplegenomes.RAST.CDS.328)

132. aminopeptidase (rxn12637_c0), EC 3.4.13.18
   H2O + gly-asp-L ⇌ Glycine + L-Aspartate  (cytosol_0)
   Genes: Pseudomonas_E_yamanorum_MAG_02__testmultiplegenomes.RAST.CDS.4994 or Pseudomonas_E_yamanorum_MAG_02__testmultiplegenomes.RAST.CDS.3440 or Pseudomonas_E_yamanorum_MAG_02__testmultiplegenomes.RAST.CDS.1087 or Pseudomonas_E_yamanorum_MAG_02__testmultiplegenomes.RAST.CDS.5372

133. Gly-Phe aminopeptidase (rxn12846_c0), EC 3.4.11.2
   H2O + Gly-Phe ⇌ Glycine + L-Phenylalanine  (cytosol_0)
   Genes: Pseudomonas_E_yamanorum_MAG_02__testmultiplegenomes.RAST.CDS.4994 or Pseudomonas_E_yamanorum_MAG_02__testmultiplegenomes.RAST.CDS.3440 or Pseudomonas_E_yamanorum_MAG_02__testmultiplegenomes.RAST.CDS.1087 or Pseudomonas_E_yamanorum_MAG_02__testmultiplegenomes.RAST.CDS.5372

134. aminopeptidase (rxn12641_c0), EC 3.4.13.18
   H2O + L-alanylglycine ⇌ Glycine + L-Alanine  (cytosol_0)
   Genes: Pseudomonas_E_yamanorum_MAG_02__testmultiplegenomes.RAST.CDS.4994 or Pseudomonas_E_yamanorum_MAG_02__testmultiplegenomes.RAST.CDS.3440 or Pseudomonas_E_yamanorum_MAG_02__testmultiplegenomes.RAST.CDS.1087 or Pseudomonas_E_yamanorum_MAG_02__testmultiplegenomes.RAST.CDS.5372

135. Gly-Try aminopeptidase (rxn12847_c0), EC 3.4.11.2
   H2O + Gly-Tyr ⇌ Glycine + L-Tyrosine  (cytosol_0)
   Genes: Pseudomonas_E_yamanorum_MAG_02__testmultiplegenomes.RAST.CDS.4994 or Pseudomonas_E_yamanorum_MAG_02__testmultiplegenomes.RAST.CDS.3440 or Pseudomonas_E_yamanorum_MAG_02__testmultiplegenomes.RAST.CDS.1087 or Pseudomonas_E_yamanorum_MAG_02__testmultiplegenomes.RAST.CDS.5372

136. aminopeptidase (rxn12646_c0), EC 3.4.13.18
   H2O + Gly-Gln ⇌ Glycine + L-Glutamine  (cytosol_0)
   Genes: Pseudomonas_E_yamanorum_MAG_02__testmultiplegenomes.RAST.CDS.4994 or Pseudomonas_E_yamanorum_MAG_02__testmultiplegenomes.RAST.CDS.3440 or Pseudomonas_E_yamanorum_MAG_02__testmultiplegenomes.RAST.CDS.1087 or Pseudomonas_E_yamanorum_MAG_02__testmultiplegenomes.RAST.CDS.5372

137. Gly-Cys aminopeptidase (rxn12844_c0), EC 3.4.11.2
   H2O + Gly-Cys ⇌ Glycine + L-Cysteine  (cytosol_0)
   Genes: Pseudomonas_E_yamanorum_MAG_02__testmultiplegenomes.RAST.CDS.4994 or Pseudomonas_E_yamanorum_MAG_02__testmultiplegenomes.RAST.CDS.3440 or Pseudomonas_E_yamanorum_MAG_02__testmultiplegenomes.RAST.CDS.1087 or Pseudomonas_E_yamanorum_MAG_02__testmultiplegenomes.RAST.CDS.5372

138. methionyl aminopeptidase (rxn12634_c0)
   H2O + gly-glu-L ⇌ L-Glutamate + Glycine  (cytosol_0)
   Genes: Pseudomonas_E_yamanorum_MAG_02__testmultiplegenomes.RAST.CDS.4994 or Pseudomonas_E_yamanorum_MAG_02__testmultiplegenomes.RAST.CDS.3440 or Pseudomonas_E_yamanorum_MAG_02__testmultiplegenomes.RAST.CDS.1087 or Pseudomonas_E_yamanorum_MAG_02__testmultiplegenomes.RAST.CDS.5372

139. methionyl aminopeptidase (rxn12640_c0)
   H2O + ala-L-glu-L ⇌ L-Glutamate + L-Alanine  (cytosol_0)
   Genes: Pseudomonas_E_yamanorum_MAG_02__testmultiplegenomes.RAST.CDS.4994 or Pseudomonas_E_yamanorum_MAG_02__testmultiplegenomes.RAST.CDS.3440 or Pseudomonas_E_yamanorum_MAG_02__testmultiplegenomes.RAST.CDS.1087 or Pseudomonas_E_yamanorum_MAG_02__testmultiplegenomes.RAST.CDS.5372

140. gamma glutamyltranspeptidase family protein (rxn02792_c0), EC 2.3.2.2
   L-Glutamate + H+ + L-3-Cyanoalanine → H2O + CO2 + gamma-Glutamyl-3-aminopropiononitrile  (cytosol_0)
   Genes: Pseudomonas_E_yamanorum_MAG_02__testmultiplegenomes.RAST.CDS.3942 or Pseudomonas_E_yamanorum_MAG_02__testmultiplegenomes.RAST.CDS.4472 or Pseudomonas_E_yamanorum_MAG_02__testmultiplegenomes.RAST.CDS.4425

141. methionyl aminopeptidase (rxn12644_c0)
   H2O + ala-L-Thr-L ⇌ L-Alanine + L-Threonine  (cytosol_0)
   Genes: Pseudomonas_E_yamanorum_MAG_02__testmultiplegenomes.RAST.CDS.4994 or Pseudomonas_E_yamanorum_MAG_02__testmultiplegenomes.RAST.CDS.3440 or Pseudomonas_E_yamanorum_MAG_02__testmultiplegenomes.RAST.CDS.1087 or Pseudomonas_E_yamanorum_MAG_02__testmultiplegenomes.RAST.CDS.5372

142. aminopeptidase (rxn12639_c0), EC 3.4.13.18
   H2O + Ala-Gln ⇌ L-Alanine + L-Glutamine  (cytosol_0)
   Genes: Pseudomonas_E_yamanorum_MAG_02__testmultiplegenomes.RAST.CDS.4994 or Pseudomonas_E_yamanorum_MAG_02__testmultiplegenomes.RAST.CDS.3440 or Pseudomonas_E_yamanorum_MAG_02__testmultiplegenomes.RAST.CDS.1087 or Pseudomonas_E_yamanorum_MAG_02__testmultiplegenomes.RAST.CDS.5372

143. aminopeptidase (rxn12633_c0), EC 3.4.13.18
   H2O + ala-L-asp-L ⇌ L-Alanine + L-Aspartate  (cytosol_0)
   Genes: Pseudomonas_E_yamanorum_MAG_02__testmultiplegenomes.RAST.CDS.4994 or Pseudomonas_E_yamanorum_MAG_02__testmultiplegenomes.RAST.CDS.3440 or Pseudomonas_E_yamanorum_MAG_02__testmultiplegenomes.RAST.CDS.1087 or Pseudomonas_E_yamanorum_MAG_02__testmultiplegenomes.RAST.CDS.5372

144. aminopeptidase (rxn12642_c0), EC 3.4.13.18
   H2O + Ala-His ⇌ L-Alanine + L-Histidine  (cytosol_0)
   Genes: Pseudomonas_E_yamanorum_MAG_02__testmultiplegenomes.RAST.CDS.4994 or Pseudomonas_E_yamanorum_MAG_02__testmultiplegenomes.RAST.CDS.3440 or Pseudomonas_E_yamanorum_MAG_02__testmultiplegenomes.RAST.CDS.1087 or Pseudomonas_E_yamanorum_MAG_02__testmultiplegenomes.RAST.CDS.5372

145. methionyl aminopeptidase (rxn12636_c0)
   H2O + H+ + met-L-ala-L ⇌ L-Alanine + L-Methionine  (cytosol_0)
   Genes: Pseudomonas_E_yamanorum_MAG_02__testmultiplegenomes.RAST.CDS.4994 or Pseudomonas_E_yamanorum_MAG_02__testmultiplegenomes.RAST.CDS.3440 or Pseudomonas_E_yamanorum_MAG_02__testmultiplegenomes.RAST.CDS.1087 or Pseudomonas_E_yamanorum_MAG_02__testmultiplegenomes.RAST.CDS.5372

146. L methionine thioredoxin disulfide S oxidoreductase L methionine R S oxide forming (rxn07439_c0), EC 1.8.4.14
   H2O + L-Methionine + trdox ⇌ trdrd + L-Methionine (R)-S-oxide  (cytosol_0)
   Genes: Pseudomonas_E_yamanorum_MAG_02__testmultiplegenomes.RAST.CDS.3416 or Pseudomonas_E_yamanorum_MAG_02__testmultiplegenomes.RAST.CDS.1731

147. O3 acetyl L serine thiosulfate 2 amino 2 carboxyethyltransferase reducing L cysteine forming (rxn05733_c0), EC 2.5.1.47, 2.5.1.49
   H2S2O3 + O-Acetyl-L-serine + trdrd → Acetate + H+ + Sulfite + L-Cysteine + trdox  (cytosol_0)
   Genes: Pseudomonas_E_yamanorum_MAG_02__testmultiplegenomes.RAST.CDS.2149

148. phosphoadenylyl-sulfate reductase (glutaredoxin) (rxn09069_c0), EC 1.8.4.8
   3-phosphoadenylylsulfate + glutaredoxin (reduced) ⇌ Adenosine 3-5-bisphosphate + H+ + Sulfite + glutaredoxin (oxidized)  (cytosol_0)
   Genes: Pseudomonas_E_yamanorum_MAG_02__testmultiplegenomes.RAST.CDS.2975

149. Adenosine 3 5 bisphosphate 3 phosphohydrolase (rxn00137_c0), EC 3.1.3.7
   H2O + Adenosine 3-5-bisphosphate → Phosphate + AMP  (cytosol_0)
   Genes: Pseudomonas_E_yamanorum_MAG_02__testmultiplegenomes.RAST.CDS.3902

150. ribonucleoside-diphosphate reductase (UDP) (glutaredoxin) (rxn09234_c0)
   UDP + glutaredoxin (reduced) ⇌ H2O + dUDP + glutaredoxin (oxidized)  (cytosol_0)
   Genes: Pseudomonas_E_yamanorum_MAG_02__testmultiplegenomes.RAST.CDS.2975

151. ribonucleoside-diphosphate reductase (GDP) (glutaredoxin) (rxn09232_c0)
   GDP + glutaredoxin (reduced) ⇌ H2O + dGDP + glutaredoxin (oxidized)  (cytosol_0)
   Genes: Pseudomonas_E_yamanorum_MAG_02__testmultiplegenomes.RAST.CDS.2975

152. AMP sulfite thioredoxin disulfide oxidoreductaseadenosine 5 phosphosulfate forming (rxn05256_c0), EC 1.8.4.10
   APS + trdrd → AMP + H+ + Sulfite + trdox  (cytosol_0)
   Genes: Pseudomonas_E_yamanorum_MAG_02__testmultiplegenomes.RAST.CDS.3078 and (Pseudomonas_E_yamanorum_MAG_02__testmultiplegenomes.RAST.CDS.3078 or Pseudomonas_E_yamanorum_MAG_02__testmultiplegenomes.RAST.CDS.3083)

153. aminopeptidase (rxn12635_c0), EC 3.4.13.18
   H2O + Gly-Met ⇌ Glycine + L-Methionine  (cytosol_0)
   Genes: Pseudomonas_E_yamanorum_MAG_02__testmultiplegenomes.RAST.CDS.4994 or Pseudomonas_E_yamanorum_MAG_02__testmultiplegenomes.RAST.CDS.3440 or Pseudomonas_E_yamanorum_MAG_02__testmultiplegenomes.RAST.CDS.1087 or Pseudomonas_E_yamanorum_MAG_02__testmultiplegenomes.RAST.CDS.5372

154. Gly-Leu aminopeptidase (rxn12845_c0), EC 3.4.11.2
   H2O + Gly-Leu ⇌ Glycine + L-Leucine  (cytosol_0)
   Genes: Pseudomonas_E_yamanorum_MAG_02__testmultiplegenomes.RAST.CDS.4994 or Pseudomonas_E_yamanorum_MAG_02__testmultiplegenomes.RAST.CDS.3440 or Pseudomonas_E_yamanorum_MAG_02__testmultiplegenomes.RAST.CDS.1087 or Pseudomonas_E_yamanorum_MAG_02__testmultiplegenomes.RAST.CDS.5372

155. methionyl aminopeptidase (rxn12645_c0)
   H2O + gly-asn-L ⇌ Glycine + L-Asparagine  (cytosol_0)
   Genes: Pseudomonas_E_yamanorum_MAG_02__testmultiplegenomes.RAST.CDS.4994 or Pseudomonas_E_yamanorum_MAG_02__testmultiplegenomes.RAST.CDS.3440 or Pseudomonas_E_yamanorum_MAG_02__testmultiplegenomes.RAST.CDS.1087 or Pseudomonas_E_yamanorum_MAG_02__testmultiplegenomes.RAST.CDS.5372

156. Sulfate adenyltransferase (rxn09240_c0)
   H2O + ATP + GTP + Sulfate → Phosphate + PPi + GDP + H+ + APS  (cytosol_0)
   Genes: (Pseudomonas_E_yamanorum_MAG_02__testmultiplegenomes.RAST.CDS.1734 or Pseudomonas_E_yamanorum_MAG_02__testmultiplegenomes.RAST.CDS.344) and Pseudomonas_E_yamanorum_MAG_02__testmultiplegenomes.RAST.CDS.1735

157. 12-methyl-3-hydroxy-tetra-decanoyl-ACP hydro-lyase (rxn05377_c0), EC 4.2.1.0
   12-methyl-3-hydroxy-tetra-decanoyl-ACP ⇌ H2O + 12-methyl-trans-tetra-dec-2-enoyl-ACP  (cytosol_0)
   Genes: Pseudomonas_E_yamanorum_MAG_02__testmultiplegenomes.RAST.CDS.2373

158. P1 P5 bis5 adenosylpentaphosphate nucleotidohydrolase ATP forming (rxn08137_c0), EC 3.6.1.61
   H2O + Bis(5'-adenosyl) pentaphosphate ⇌ ATP + ADP  (cytosol_0)
   Genes: Pseudomonas_E_yamanorum_MAG_02__testmultiplegenomes.RAST.CDS.107

159. 8-methyl-3-hydroxy-decanoyl-ACP hydro-lyase (rxn05369_c0), EC 4.2.1.0
   8-methyl-3-hydroxy-decanoyl-ACP ⇌ H2O + 8-methyl-trans-dec-2-enoyl-ACP  (cytosol_0)
   Genes: Pseudomonas_E_yamanorum_MAG_02__testmultiplegenomes.RAST.CDS.2373

160. Methyltransferase (rxn11944_c0), EC 2.1.1.-
   S-Adenosyl-L-methionine + Tetrahydropteroyltri-L-glutamate → S-Adenosyl-homocysteine + H+ + 5-Methyltetrahydropteroyltri-L-glutamate  (cytosol_0)
   Genes: Pseudomonas_E_yamanorum_MAG_02__testmultiplegenomes.RAST.CDS.585 or Pseudomonas_E_yamanorum_MAG_02__testmultiplegenomes.RAST.CDS.4210

161. S adenosyl L methionine E prop 1 ene 1 2 3 tricarboxylate 2 O methyltransferase (rxn04016_c0), EC 2.1.1.144
   S-Adenosyl-L-methionine + trans-Aconitate ⇌ S-Adenosyl-homocysteine + (E)-3-(Methoxycarbonyl)pent-2-enedioate  (cytosol_0)
   Genes: Pseudomonas_E_yamanorum_MAG_02__testmultiplegenomes.RAST.CDS.3476

162. diacylglycerol kinase (n-C14:1) (rxn08296_c0), EC 2.7.1.107
   ATP + 1,2-Diacyl-sn-glycerol ditetradec-7-enoyl → ADP + 1,2-ditetradec-7-enoyl-sn-glycerol 3-phosphate  (cytosol_0)
   Genes: Pseudomonas_E_yamanorum_MAG_02__testmultiplegenomes.RAST.CDS.2512

163. CDP-diacylglycerol synthetase (n-C14:1) (rxn08308_c0), EC 2.7.7.41
   CTP + 1,2-ditetradec-7-enoyl-sn-glycerol 3-phosphate → PPi + H+ + CDP-1,2-ditetradec-7-enoylglycerol  (cytosol_0)
   Genes: Pseudomonas_E_yamanorum_MAG_02__testmultiplegenomes.RAST.CDS.4987

164. CDP-Diacylglycerol pyrophostatase (n-C14:1) (rxn08201_c0), EC 3.6.1.26
   H2O + CDP-1,2-ditetradec-7-enoylglycerol → CMP + H+ + 1,2-ditetradec-7-enoyl-sn-glycerol 3-phosphate  (cytosol_0)
   Genes: Pseudomonas_E_yamanorum_MAG_02__testmultiplegenomes.RAST.CDS.246

165. anteisoheptadecanoyl-Diacylglycerol kinase (rxn10254_c0), EC 2.7.1.107
   ATP + 1,2-Dianteisoheptadecanoyl-sn-glycerol ⇌ ADP + 1,2-dianteisoheptadecanoyl-sn-glycerol 3-phosphate  (cytosol_0)
   Genes: Pseudomonas_E_yamanorum_MAG_02__testmultiplegenomes.RAST.CDS.2512

166. anteisoheptadecanoyl-phosphatidate cytidylyltransferase (rxn10221_c0), EC 2.7.7.41
   CTP + 1,2-dianteisoheptadecanoyl-sn-glycerol 3-phosphate → PPi + H+ + CDP-1,2-dianteisoheptadecanoylglycerol  (cytosol_0)
   Genes: Pseudomonas_E_yamanorum_MAG_02__testmultiplegenomes.RAST.CDS.4987

167. 5-methyl-3-hydroxy-hexanoyl-ACP hydro-lyase (rxn05386_c0), EC 4.2.1.0
   5-methyl-3-hydroxy-hexanoyl-ACP ⇌ H2O + 5-methyl-trans-hex-2-enoyl-ACP  (cytosol_0)
   Genes: Pseudomonas_E_yamanorum_MAG_02__testmultiplegenomes.RAST.CDS.4981 or Pseudomonas_E_yamanorum_MAG_02__testmultiplegenomes.RAST.CDS.2373

168. FMNH2-dependent monooxygenase (sulfoacetate) (rxn08471_c0)
   O2 + FMNH2 + Sulfoacetate → H2O + Glyoxalate + FMN + H+ + Sulfite  (cytosol_0)
   Genes: Pseudomonas_E_yamanorum_MAG_02__testmultiplegenomes.RAST.CDS.5229 or Pseudomonas_E_yamanorum_MAG_02__testmultiplegenomes.RAST.CDS.845 or Pseudomonas_E_yamanorum_MAG_02__testmultiplegenomes.RAST.CDS.4772 or Pseudomonas_E_yamanorum_MAG_02__testmultiplegenomes.RAST.CDS.1173

169. aldehyde dehydrogenase (glyoxylate, NAD) (rxn05734_c0)
   H2O + NAD + Glyoxalate ⇌ NADH + 2 H+ + Oxalate  (cytosol_0)
   Genes: Pseudomonas_E_yamanorum_MAG_02__testmultiplegenomes.RAST.CDS.254 or Pseudomonas_E_yamanorum_MAG_02__testmultiplegenomes.RAST.CDS.1424 or Pseudomonas_E_yamanorum_MAG_02__testmultiplegenomes.RAST.CDS.2426 or Pseudomonas_E_yamanorum_MAG_02__testmultiplegenomes.RAST.CDS.2626 or Pseudomonas_E_yamanorum_MAG_02__testmultiplegenomes.RAST.CDS.2797 or Pseudomonas_E_yamanorum_MAG_02__testmultiplegenomes.RAST.CDS.2431 or Pseudomonas_E_yamanorum_MAG_02__testmultiplegenomes.RAST.CDS.1624 or Pseudomonas_E_yamanorum_MAG_02__testmultiplegenomes.RAST.CDS.829

170. RXN-13329 (rxn23589_c0)
   NH3 + Glyoxalate → H2O + Iminoglycine  (cytosol_0)
   Genes: unknown gene

171. 7-methyl-3-hydroxy-octanoyl-ACP hydro-lyase (rxn05390_c0), EC 4.2.1.0
   7-methyl-3-hydroxy-octanoyl-ACP ⇌ H2O + 7-methyl-trans-oct-2-enoyl-ACP  (cytosol_0)
   Genes: Pseudomonas_E_yamanorum_MAG_02__testmultiplegenomes.RAST.CDS.4981 or Pseudomonas_E_yamanorum_MAG_02__testmultiplegenomes.RAST.CDS.2373

172. ATP L selenomethione S adenosyltransferase (rxn03264_c0), EC 2.5.1.6
   H2O + ATP + Selenomethionine → Phosphate + PPi + H+ + Se-Adenosylselenomethionine  (cytosol_0)
   Genes: Pseudomonas_E_yamanorum_MAG_02__testmultiplegenomes.RAST.CDS.4447

173. (S)-Malate:oxygen oxidoreductase (rxn00264_c0), EC 1.1.3.3
   O2 + L-Malate → H2O2 + Oxaloacetate  (cytosol_0)
   Genes: Pseudomonas_E_yamanorum_MAG_02__testmultiplegenomes.RAST.CDS.1275 or Pseudomonas_E_yamanorum_MAG_02__testmultiplegenomes.RAST.CDS.4661

174. NAD kinase (dTTP) (rxn10060_c0), EC 2.7.1.23
   NAD + TTP → NADP + H+ + dTDP  (cytosol_0)
   Genes: Pseudomonas_E_yamanorum_MAG_02__testmultiplegenomes.RAST.CDS.282

175. methionyl aminopeptidase (rxn12638_c0)
   H2O + gly-pro-L → Glycine + L-Proline  (cytosol_0)
   Genes: Pseudomonas_E_yamanorum_MAG_02__testmultiplegenomes.RAST.CDS.4994 or Pseudomonas_E_yamanorum_MAG_02__testmultiplegenomes.RAST.CDS.3440 or Pseudomonas_E_yamanorum_MAG_02__testmultiplegenomes.RAST.CDS.1087 or Pseudomonas_E_yamanorum_MAG_02__testmultiplegenomes.RAST.CDS.5372

176. proline oxidase (rxn13741_c0), EC 1.5.1.2
   L-Proline + Ubiquinone-8 → H+ + 1-Pyrroline-5-carboxylate + Ubiquinol-8  (cytosol_0)
   Genes: Pseudomonas_E_yamanorum_MAG_02__testmultiplegenomes.RAST.CDS.939 or Pseudomonas_E_yamanorum_MAG_02__testmultiplegenomes.RAST.CDS.2898

177. (S)-2-methylbutanoyl-CoA:oxygen 2,3-oxidoreductase (rxn02268_c0), EC 1.3.99.2
   O2 + 2 2-Methylbutyryl-CoA → 2 H2O + 2 Tiglyl-CoA  (cytosol_0)
   Genes: Pseudomonas_E_yamanorum_MAG_02__testmultiplegenomes.RAST.CDS.1406

178. FACOAL150(anteiso) (rxn05248_c0), EC 6.2.1.3
   ATP + CoA + fa4 → PPi + AMP + fa4coa  (cytosol_0)
   Genes: Pseudomonas_E_yamanorum_MAG_02__testmultiplegenomes.RAST.CDS.438 or Pseudomonas_E_yamanorum_MAG_02__testmultiplegenomes.RAST.CDS.351 or Pseudomonas_E_yamanorum_MAG_02__testmultiplegenomes.RAST.CDS.1794 or Pseudomonas_E_yamanorum_MAG_02__testmultiplegenomes.RAST.CDS.1294

179. 3-hydroxyacyl-[acyl-carrier-protein] dehydratase (n-C4:0) (rxn07981_c0), EC 4.2.1.58
   (R)-3-Hydroxyacyl-[acyl-carrier protein] ⇌ H2O + But-2-enoyl-[acyl-carrier protein]  (cytosol_0)
   Genes: Pseudomonas_E_yamanorum_MAG_02__testmultiplegenomes.RAST.CDS.2373

180. isopentadecanoyl-Diacylglycerol kinase (rxn10256_c0), EC 2.7.1.107
   ATP + 1,2-Diisopentadecanoyl-sn-glycerol ⇌ ADP + 1,2-diisopentadecanoyl-sn-glycerol 3-phosphate  (cytosol_0)
   Genes: Pseudomonas_E_yamanorum_MAG_02__testmultiplegenomes.RAST.CDS.2512

181. isopentadecanoyl-phosphatidate cytidylyltransferase (rxn10223_c0), EC 2.7.7.41
   CTP + 1,2-diisopentadecanoyl-sn-glycerol 3-phosphate → PPi + H+ + CDP-1,2-diisopentadecanoylglycerol  (cytosol_0)
   Genes: Pseudomonas_E_yamanorum_MAG_02__testmultiplegenomes.RAST.CDS.4987

182. LPS heptose kinase I (LPS core synthesis) (rxn08708_c0)
   ATP + heptosyl-heptosyl-kdo2-lipidA → ADP + 4 H+ + phospho-heptosyl-heptosyl-kdo2-lipidA  (cytosol_0)
   Genes: Pseudomonas_E_yamanorum_MAG_02__testmultiplegenomes.RAST.CDS.5383

183. heptosyltransferase III (LPS core synthesis) (rxn08712_c0)
   ADP-L-glycero-D-manno-heptose + phospho-heptosyl-heptosyl-kdo2-lipidA → heptosyl-phospho-heptosyl-heptosyl-kdo2-lipidA + ADP  (cytosol_0)
   Genes: unknown gene

184. LPS heptose kinase II (LPS core synthesis) (rxn08709_c0)
   heptosyl-phospho-heptosyl-heptosyl-kdo2-lipidA + ATP → ADP + H+ + phospho-heptosyl-phospho-heptosyl-heptosyl-kdo2-lipidA  (cytosol_0)
   Genes: unknown gene

185. 3-deoxy-D-manno-octulosonic acid transferase III (LPS core biosynthesis) (rxn08954_c0)
   phospho-heptosyl-phospho-heptosyl-heptosyl-kdo2-lipidA + CMP-KDO → kdo-phospho-heptosyl-phospho-heptosyl-heptosyl-kdo2-lipidA + H+ + CMP  (cytosol_0)
   Genes: unknown gene

186. rhamnosyltransferase I (LPS core biosynthesis) (rxn09225_c0)
   4 H+ + kdo-phospho-heptosyl-phospho-heptosyl-heptosyl-kdo2-lipidA + dTDP-rhamnose → dTDP + inner core oligosaccharide lipid A  (cytosol_0)
   Genes: unknown gene

187. glucosyltransferase I (LPS core synthesis) (rxn08618_c0)
   UDP-glucose + inner core oligosaccharide lipid A → 4 H+ + glucosyl-inner core oligosaccharide lipid A + UDP  (cytosol_0)
   Genes: unknown gene

188. galactosyltransferase I (LPS core synthesis) (rxn08583_c0)
   UDP-glucose + glucosyl-inner core oligosaccharide lipid A → galactosyl-glucosyl-inner core oligosaccharide lipid A + UDP  (cytosol_0)
   Genes: unknown gene

189. glucosyltransferase II (LPS core synthesis) (rxn08619_c0)
   UDP-glucose + galactosyl-glucosyl-inner core oligosaccharide lipid A → UDP + glucosyl-galactosyl-glucosyl-inner core oligosaccharide lipid A  (cytosol_0)
   Genes: unknown gene

190. glucosyltransferase III (LPS core synthesis) (rxn08620_c0)
   glucosyl-galactosyl-glucosyl-inner core oligosaccharide lipid A + UDP-glucose → glucosyl-glucosyl-galactosyl-glucosyl-inner core oligosaccharide lipid A + UDP  (cytosol_0)
   Genes: unknown gene

191. heptosyltransferase IV (LPS core synthesis) (rxn08713_c0)
   glucosyl-glucosyl-galactosyl-glucosyl-inner core oligosaccharide lipid A + ADP-L-glycero-D-manno-heptose → ADP + core oligosaccharide lipid A  (cytosol_0)
   Genes: unknown gene

192. diacylglycerol kinase (n-C16:0) (rxn08297_c0), EC 2.7.1.107
   ATP + 1,2-Diacyl-sn-glycerol dihexadecanoyl → ADP + 1,2-dihexadecanoyl-sn-glycerol 3-phosphate  (cytosol_0)
   Genes: Pseudomonas_E_yamanorum_MAG_02__testmultiplegenomes.RAST.CDS.2512

193. CDP-diacylglycerol synthetase (n-C16:0) (rxn08309_c0), EC 2.7.7.41
   CTP + 1,2-dihexadecanoyl-sn-glycerol 3-phosphate → PPi + H+ + CDP-1,2-dihexadecanoylglycerol  (cytosol_0)
   Genes: Pseudomonas_E_yamanorum_MAG_02__testmultiplegenomes.RAST.CDS.4987

194. CDP-Diacylglycerol pyrophostatase (n-C16:0) (rxn08202_c0), EC 3.6.1.26
   H2O + CDP-1,2-dihexadecanoylglycerol → CMP + H+ + 1,2-dihexadecanoyl-sn-glycerol 3-phosphate  (cytosol_0)
   Genes: Pseudomonas_E_yamanorum_MAG_02__testmultiplegenomes.RAST.CDS.246

195. Undecaprenyl-diphospho-N-acetylmuramoyl-(N-acetylglucosamine)- (rxn03406_c0), EC 6.3.1.2
   ATP + NH3 + Undecaprenyl-diphospho-N-acetylmuramoyl-(N-acetylglucosamine)-L-alanyl-D-glutamyl-L-lysyl-D-alanyl-D-alanine → ADP + Phosphate + H+ + Undecaprenyl-diphospho-N-acetylmuramoyl-(N-acetylglucosamine)-L-alanyl-D-glutaminyl-L-lysyl-D-alanyl-D-alanine  (cytosol_0)
   Genes: Pseudomonas_E_yamanorum_MAG_02__testmultiplegenomes.RAST.CDS.2207

196. 11-methyl-3-hydroxy-dodecanoyl-ACP hydro-lyase (rxn05398_c0), EC 4.2.1.0
   11-methyl-3-hydroxy-dodecanoyl-ACP ⇌ H2O + 11-methyl-trans-dodec-2-enoyl-ACP  (cytosol_0)
   Genes: Pseudomonas_E_yamanorum_MAG_02__testmultiplegenomes.RAST.CDS.2373 or Pseudomonas_E_yamanorum_MAG_02__testmultiplegenomes.RAST.CDS.4981

197. guanylate kinase (GMP:dATP) (rxn09562_c0)
   H+ + dATP + GMP ⇌ GDP + dADP  (cytosol_0)
   Genes: Pseudomonas_E_yamanorum_MAG_02__testmultiplegenomes.RAST.CDS.146

198. 6-methyl-3-hydroxy-octanoyl-ACP hydro-lyase (rxn05365_c0), EC 4.2.1.0
   6-methyl-3-hydroxy-octanoyl-ACP ⇌ H2O + 6-methyl-trans-oct-2-enoyl-ACP  (cytosol_0)
   Genes: Pseudomonas_E_yamanorum_MAG_02__testmultiplegenomes.RAST.CDS.2373

199. Isomaltose 6-alpha-D-glucanohydrolase (rxn01259_c0), EC 3.2.1.10
   H2O + Brachiose → 2 D-Glucose  (cytosol_0)
   Genes: Pseudomonas_E_yamanorum_MAG_02__testmultiplegenomes.RAST.CDS.2130

200. Maltodextrin glucosidase (maltotetraose) (rxn08933_c0)
   H2O + Maltotetraose ⇌ D-Glucose + Amylotriose  (cytosol_0)
   Genes: Pseudomonas_E_yamanorum_MAG_02__testmultiplegenomes.RAST.CDS.2130

201. D glucose aldose ketose isomerase (rxn00223_c0), EC 5.3.1.5
   D-Glucose ⇌ D-Fructose  (cytosol_0)
   Genes: Pseudomonas_E_yamanorum_MAG_02__testmultiplegenomes.RAST.CDS.5289

202. Maltodextrin glucosidase (maltoheptaose) (rxn08936_c0)
   H2O + Maltoheptaose ⇌ D-Glucose + Maltohexaose  (cytosol_0)
   Genes: Pseudomonas_E_yamanorum_MAG_02__testmultiplegenomes.RAST.CDS.2130

203. Maltodextrin phosphorylase (maltohexaose) (rxn08942_c0)
   Phosphate + Maltohexaose ⇌ Glucose-1-phosphate + Maltopentaose  (cytosol_0)
   Genes: Pseudomonas_E_yamanorum_MAG_02__testmultiplegenomes.RAST.CDS.1507